1496.5989.PATRIC.KEGGprot.bhi (csbl/cdifficile_diet_interactions): Monoterpenoid biosynthesis
Organism: an organism or community that the file does not name
4 reactions and 1 gene.
The model file names no subsystems; reactions are grouped by the subsystem or pathway that their identifiers have in BiGG, VMH, KEGG or MetaCyc, so a group may be only a fragment of its pathway.

- Limonene + NADPH + O2 + H+ => (-)-trans-Carveol + H2O + NADP in the cytosol. (-)-Limonene,NADPH:oxygen oxidoreductase (6-hydroxylating) (EC 1.14.13.48), encoded by ag:AAC25032.
- NADP + (-)-trans-Carveol <=> Carvol + NADPH + H+ in the cytosol. Carveol Dehydrogenase (EC 1.1.1.243), encoded by ag:AAC25032.
- NADPH + O2 + H+ + Limonene => Perillyl alcohol + H2O + NADP in the cytosol. (-)-Limonene,NADPH:oxygen oxidoreductase (7-hydroxylating) (EC 1.14.13.49), encoded by ag:AAC25032.
- H2O + Geranyldiphosphate <=> Fenchyl alcohol + PPi + H+ in the cytosol. Geranyl-Diphosphate Diphosphate-Lyase [Cyclizing, (-)-Endo-Fenchol-Forming] (EC 4.2.3.10), no gene assigned.